Transport in Klebsiella pneumoniae subsp pneumoniae KPNIH6
Subsystem of AGORA2 Klebsiella pneumoniae subsp pneumoniae KPNIH6, a genome-scale metabolic model of Klebsiella pneumoniae subsp pneumoniae KPNIH6, version 2.01. It holds 8 reactions.
Reactions are grouped by the subsystem they have in other AGORA2 strains.

- 5-Aminosalicylic Acid (Mesalamine) [periplasm] + ATP [cytoplasm] + H2O [cytoplasm] => 5-Aminosalicylic Acid (Mesalamine) [cytoplasm] + ADP [cytoplasm] + H+ [cytoplasm] + phosphate [cytoplasm]. 5-aminosalicylic acid ABC transporter, periplasmatic, no gene assigned.
- N-Acetyl-5-Aminosalicylic Acid [cytoplasm] + ATP [cytoplasm] + H2O [cytoplasm] => N-Acetyl-5-Aminosalicylic Acid [periplasm] + ADP [cytoplasm] + H+ [cytoplasm] + phosphate [cytoplasm]. N-Acetyl-5-Aminosalicylic Acid ABC transporter, periplasmatic, no gene assigned.
- N-Acetylisoniazid [cytoplasm] + ATP [cytoplasm] + H2O [cytoplasm] => N-Acetylisoniazid [periplasm] + ADP [cytoplasm] + H+ [cytoplasm] + phosphate [cytoplasm]. N-Acetylisoniazid ABC transporter, periplasmatic, no gene assigned.
- benzoate [periplasm] <=> benzoate [cytoplasm]. Benzoate Transport (Diffusion), periplasmatic, no gene assigned.
- ATP [cytoplasm] + H2O [cytoplasm] + Isoniazid [periplasm] => ADP [cytoplasm] + H+ [cytoplasm] + Isoniazid [cytoplasm] + phosphate [cytoplasm]. Isoniazid ABC transporter, periplasmatic, no gene assigned.
- mucolactone [extracellular] <=> mucolactone [periplasm]. Mucolactone diffusion extracellular to periplasm, no gene assigned.
- H+ [periplasm] + mucolactone [periplasm] <=> H+ [cytoplasm] + mucolactone [cytoplasm]. Mucolactone transport in via proton symport reversible periplasmatic, no gene assigned.
- H+ [periplasm] + Trimethylamine N-oxide [periplasm] <=> H+ [cytoplasm] + Trimethylamine N-oxide [cytoplasm]. Trimethylamine N-oxide transport via proton symport, reversible, periplasmatic, no gene assigned.